One subsystem of SRR9220620.asm1 (Gibbons-Lab/2021_microbiome_course_data), a genome-scale metabolic model of an organism or community that the file does not name: 283 reactions and 12 genes (part 1 of 2).
The model file names no subsystems; reactions are grouped by the subsystem or pathway that their identifiers have in BiGG, VMH, KEGG or MetaCyc, so a group may be only a fragment of its pathway.

- (R)-Propane-1,2-diol [extracellular space] <-> (R)-Propane-1,2-diol [periplasm]. (R)-Propane-1,2-diol transport via diffusion (extracellular to periplasm), encoded by k141_108_39 or k141_132_26 or k141_139_129 or k141_153_9.
- (S)-Propane-1,2-diol [extracellular space] <-> (S)-Propane-1,2-diol [periplasm]. (S)-Propane-1,2-diol transport via diffusion (extracellular to periplasm), encoded by k141_108_39 or k141_132_26 or k141_139_129 or k141_153_9.
- 2',3'-Cyclic AMP [extracellular space] <-> 2',3'-Cyclic AMP [periplasm]. 23cAMP transport via diffusion (extracellular to periplasm), encoded by k141_108_39 or k141_132_26 or k141_139_129 or k141_153_9 or k141_73_19.
- 2',3'-Cyclic CMP [extracellular space] <-> 2',3'-Cyclic CMP [periplasm]. 23cCMP transport via diffusion (extracellular to periplasm), encoded by k141_108_39 or k141_132_26 or k141_139_129 or k141_153_9 or k141_73_19.
- 2',3'-Cyclic GMP [extracellular space] <-> 2',3'-Cyclic GMP [periplasm]. 23cGMP transport via diffusion (extracellular to periplasm), encoded by k141_108_39 or k141_132_26 or k141_139_129 or k141_153_9 or k141_73_19.
- 2',3'-Cyclic UMP [extracellular space] <-> 2',3'-Cyclic UMP [periplasm]. 23cUMP transport via diffusion (extracellular to periplasm), encoded by k141_108_39 or k141_132_26 or k141_139_129 or k141_153_9 or k141_73_19.
- 2,3-diaminopropionate [extracellular space] <-> 2,3-diaminopropionate [periplasm]. 2,3-diaminopropionate transport via diffusion, encoded by k141_108_39 or k141_132_26 or k141_139_129 or k141_153_9 or k141_73_19.
- Meso-2,6-Diaminoheptanedioate [extracellular space] <-> Meso-2,6-Diaminoheptanedioate [periplasm]. Meso-2,6-Diaminoheptanedioate transport via diffusion (extracellular to periplasm), encoded by k141_108_39 or k141_132_26 or k141_139_129 or k141_153_9 or k141_73_19.
- D-Glycerate 2-phosphate [extracellular space] <-> D-Glycerate 2-phosphate [periplasm]. D Glycerate 2 phosphate transport via diffusion extracellular to periplasm, encoded by k141_108_39 or k141_132_26 or k141_139_129 or k141_153_9.
- 3,4-Dihydroxyphenylacetaldehyde [extracellular space] <-> 3,4-Dihydroxyphenylacetaldehyde [periplasm]. Dihydroxyphenylacetaldehyde transport via diffusion (extracellular to periplasm), encoded by k141_108_39 or k141_132_26 or k141_139_129 or k141_153_9 or k141_73_19.
- 3 AMP [extracellular space] <-> 3 AMP [periplasm]. 3AMP transport via diffusion (extracellular to periplasm), encoded by k141_108_39 or k141_132_26 or k141_139_129 or k141_153_9 or k141_73_19.
- 3 CMP [extracellular space] <-> 3 CMP [periplasm]. 3CMP transport via diffusion (extracellular to periplasm), encoded by k141_108_39 or k141_132_26 or k141_139_129 or k141_153_9 or k141_73_19.
- Guanosine 3 phosphate [extracellular space] <-> Guanosine 3 phosphate [periplasm]. 3GMP transport via diffusion (extracellular to periplasm), encoded by k141_108_39 or k141_132_26 or k141_139_129 or k141_153_9 or k141_73_19.
- L-alanine-D-glutamate-meso-2,6-diaminoheptanedioate [extracellular space] <-> L-alanine-D-glutamate-meso-2,6-diaminoheptanedioate [periplasm]. LalaDgluMdap (tripeptide) transport via diffusion (extracellular to periplasm), encoded by k141_108_39 or k141_132_26 or k141_139_129 or k141_153_9 or k141_73_19.
- 3-Phospho-D-glycerate [extracellular space] <-> 3-Phospho-D-glycerate [periplasm]. 3 Phospho D glycerate transport via diffusion extracellular to periplasm, encoded by k141_108_39 or k141_132_26 or k141_139_129 or k141_153_9.
- 3 UMP [extracellular space] <-> 3 UMP [periplasm]. 3UMP transport via diffusion (extracellular to periplasm), encoded by k141_108_39 or k141_132_26 or k141_139_129 or k141_153_9 or k141_73_19.
- 3 Hydroxyphenylacetic acid C8H8O3 [extracellular space] <-> 3 Hydroxyphenylacetic acid C8H8O3 [periplasm]. 3 hydroxyphenylacetic acid transport via diffusion extracellular to periplasm, encoded by k141_108_39 or k141_132_26 or k141_139_129 or k141_153_9.
- 4-Hydroxyphenylacetaldehyde [extracellular space] <-> 4-Hydroxyphenylacetaldehyde [periplasm]. 4-hydroxyphenylacetaldehyde transport via diffusion (extracellular to periplasm), encoded by k141_108_39 or k141_132_26 or k141_139_129 or k141_153_9 or k141_73_19.
- L-alanine-D-glutamate-meso-2,6-diaminoheptanedioate-D-alanine [extracellular space] <-> L-alanine-D-glutamate-meso-2,6-diaminoheptanedioate-D-alanine [periplasm]. LalaDgluMdapDala (pentapeptide) transport via diffusion (extracellular to periplasm), encoded by k141_108_39 or k141_132_26 or k141_139_129 or k141_153_9 or k141_73_19.
- 4 Hydroxyphenylacetic acid C8H8O3 [extracellular space] <-> 4 Hydroxyphenylacetic acid C8H8O3 [periplasm]. 4 hydroxyphenylacetate transport via diffusion extracellular to periplasm, encoded by k141_108_39 or k141_132_26 or k141_139_129 or k141_153_9.
- 5-Dehydro-D-gluconate [extracellular space] <-> 5-Dehydro-D-gluconate [periplasm]. 5-Dehydro-D-gluconate transport via diffusion (extracellular to periplasm), encoded by k141_108_39 or k141_132_26 or k141_139_129 or k141_153_9 or k141_73_19.
- 5-Methylthio-D-ribose [extracellular space] <-> 5-Methylthio-D-ribose [periplasm]. 5-Methylthio-D-ribose transport via proton diffusion (extracellular to periplasm), encoded by k141_108_39 or k141_132_26 or k141_139_129 or k141_153_9.
- 4-Aminobutanoate [extracellular space] <-> 4-Aminobutanoate [periplasm]. 4-aminobutyrate transport via diffusion (extracellular to periplasm), encoded by k141_108_39 or k141_132_26 or k141_139_129 or k141_153_9 or k141_73_19.
- Acetoacetate [extracellular space] <-> Acetoacetate [periplasm]. Acetoacetate transport via diffusion (extracellular to periplasm), encoded by k141_108_39 or k141_132_26 or k141_139_129 or k141_153_9.
- Acetaldehyde [extracellular space] <-> Acetaldehyde [periplasm]. Acetaldehyde transport via diffusion (extracellular to periplasm), encoded by k141_108_39 or k141_132_26 or k141_139_129 or k141_153_9 or k141_73_19.
- N-Acetyl-D-galactosamine 1-phosphate [extracellular space] <-> N-Acetyl-D-galactosamine 1-phosphate [periplasm]. N-acetyl-D-galactosamine 1-phosphate transport via diffusion (extracellular to periplasm), encoded by k141_108_39 or k141_132_26 or k141_139_129 or k141_153_9 or k141_73_19.
- N-Acetyl-D-galactosamine [extracellular space] <-> N-Acetyl-D-galactosamine [periplasm]. N-acetyl-D-galactosamine transport via diffusion (extracellular to periplasm), encoded by k141_108_39 or k141_132_26 or k141_139_129 or k141_153_9 or k141_73_19.
- N-Acetyl-D-glucosamine 1-phosphate [extracellular space] <-> N-Acetyl-D-glucosamine 1-phosphate [periplasm]. N-acetyl-D-glucosamine 1-phosphate transport via diffusion (extracellular to periplasm), encoded by k141_108_39 or k141_132_26 or k141_139_129 or k141_153_9 or k141_73_19.
- N-Acetyl-D-glucosamine [extracellular space] <-> N-Acetyl-D-glucosamine [periplasm]. N-Acetyl-D-glucosamine transport via diffusion (extracellular to periplasm), encoded by k141_108_39 or k141_132_26 or k141_139_129 or k141_153_9 or k141_73_19.
- N-Acetyl-D-mannosamine [extracellular space] <-> N-Acetyl-D-mannosamine [periplasm]. N-acetyl-D-mannosamine transport via diffusion (extracellular to periplasm), encoded by k141_108_39 or k141_132_26 or k141_139_129 or k141_153_9 or k141_73_19.
- N-Acetylmuramate [extracellular space] -> N-Acetylmuramate [periplasm]. N-acetylmuramate transport via diffusion (extracellular to periplasm), encoded by k141_108_39 or k141_132_26 or k141_139_129 or k141_153_9 or k141_73_19.
- Cis-Aconitate [extracellular space] <-> Cis-Aconitate [periplasm]. Cisaconitat transport via diffusion extracellular to periplasm, encoded by k141_108_39 or k141_132_26 or k141_139_129 or k141_153_9.
- O-Acetyl-L-serine [extracellular space] <-> O-Acetyl-L-serine [periplasm]. O-Acetyl-L-serine transport via diffusion (extracellular to periplasm), encoded by k141_108_39 or k141_132_26 or k141_139_129 or k141_153_9 or k141_73_19.
- Acetate [extracellular space] <-> Acetate [periplasm]. Acetate transport via diffusion (extracellular to periplasm), encoded by k141_108_39 or k141_132_26 or k141_139_129 or k141_153_9 or k141_73_19.
- Adenine [extracellular space] <-> Adenine [periplasm]. Adenine transport via diffusion (extracellular to periplasm), encoded by k141_108_39 or k141_132_26 or k141_139_129 or k141_153_9 or k141_73_19.
- 2-Aminoethylphosphonate [extracellular space] <-> 2-Aminoethylphosphonate [periplasm]. AEP transport via diffusion extracellular to periplasm, encoded by k141_108_39 or k141_132_26 or k141_139_129 or k141_153_9.
- Agmatine [extracellular space] <-> Agmatine [periplasm]. Agmatine transport via diffusion (extracellular to periplasm), encoded by k141_108_39 or k141_132_26 or k141_139_129 or k141_153_9 or k141_73_19.
- 2-Oxoglutarate [extracellular space] <-> 2-Oxoglutarate [periplasm]. Alpha-ketoglutarate transport via diffusion (extracellular to periplasm), encoded by k141_108_39 or k141_132_26 or k141_139_129 or k141_153_9 or k141_73_19.
- D-Alanyl-D-alanine [extracellular space] <-> D-Alanyl-D-alanine [periplasm]. D-alanyl-D-alanine (DalaDala) transport via diffusion (extracellular to periplasm), encoded by k141_108_39 or k141_132_26 or k141_139_129 or k141_153_9 or k141_73_19.
- L-Alanine [extracellular space] <-> L-Alanine [periplasm]. L-alanine transport via diffusion (extracellular to periplasm), encoded by k141_108_39 or k141_132_26 or k141_139_129 or k141_153_9 or k141_73_19.
- Allantoin [extracellular space] <-> Allantoin [periplasm]. Allantoin transport via diffusion (extracellular to periplasm), encoded by k141_108_39 or k141_132_26 or k141_139_129 or k141_153_9.
- D-Allose [extracellular space] <-> D-Allose [periplasm]. Allose transport via diffusion (extracellular to periplasm), encoded by k141_108_39 or k141_132_26 or k141_139_129 or k141_153_9 or k141_73_19.
- AMP [extracellular space] <-> AMP [periplasm]. AMP transport via diffusion (extracellular to periplasm), encoded by k141_108_39 or k141_132_26 or k141_139_129 or k141_153_9 or k141_73_19.
- N-Acetyl-D-glucosamine(anhydrous)N-Acetylmuramic acid [extracellular space] <-> N-Acetyl-D-glucosamine(anhydrous)N-Acetylmuramic acid [periplasm]. GlcNAc-anhMurNAc transport via diffusion (extracellular to periplasm), encoded by k141_108_39 or k141_132_26 or k141_139_129 or k141_153_9 or k141_73_19.
- Arbutin [extracellular space] -> Arbutin [periplasm]. Arbutin transport via diffusion (extracellular to periplasm), encoded by k141_108_39 or k141_132_26 or k141_139_129 or k141_153_9.
- L-Arabinose [extracellular space] <-> L-Arabinose [periplasm]. L-arabinose transport via diffusion (extracellular to periplasm), encoded by k141_108_39 or k141_132_26 or k141_139_129 or k141_153_9 or k141_73_19.
- L-Arginine [extracellular space] <-> L-Arginine [periplasm]. L-arginine transport via diffusion (extracellular to periplasm), encoded by k141_108_39 or k141_132_26 or k141_139_129 or k141_153_9 or k141_73_19.
- L-Ascorbate [extracellular space] <-> L-Ascorbate [periplasm]. L-ascorbate transport via diffusion (extracellular to periplasm), encoded by k141_108_39 or k141_132_26 or k141_139_129 or k141_153_9 or k141_73_19.
- L-Asparagine [extracellular space] <-> L-Asparagine [periplasm]. L-asparagine transport via diffusion (extracellular to periplasm), encoded by k141_108_39 or k141_132_26 or k141_139_129 or k141_153_9 or k141_73_19.
- Arsenite [extracellular space] <-> Arsenite [periplasm]. Arsenite transport via diffusion (extracellular to periplasm), encoded by k141_108_39 or k141_132_26 or k141_139_129 or k141_153_9 or k141_73_19.
- L-Aspartate [extracellular space] <-> L-Aspartate [periplasm]. L-aspartate transport via diffusion (extracellular to periplasm), encoded by k141_108_39 or k141_132_26 or k141_139_129 or k141_153_9 or k141_73_19.
- Beta-Alanine [extracellular space] <-> Beta-Alanine [periplasm]. Beta-alanine transport via diffusion (extracellular to periplasm), encoded by k141_108_39 or k141_132_26 or k141_139_129 or k141_153_9 or k141_73_19.
- Butanesulfonate [extracellular space] <-> Butanesulfonate [periplasm]. Butanesulfonate transport via diffusion (extracellular to periplasm), encoded by k141_108_39 or k141_132_26 or k141_139_129 or k141_153_9 or k141_73_19.
- Butyrate (n-C4:0) [extracellular space] <-> Butyrate (n-C4:0) [periplasm]. Butyrate transport via diffusion (extracellular to periplasm), encoded by k141_108_39 or k141_132_26 or k141_139_129 or k141_153_9 or k141_73_19.
- Calcium [extracellular space] <-> Calcium [periplasm]. Calcium (Ca+2) transport via diffusion (extracellular to periplasm) (EC 3.6.3.8), encoded by k141_108_39 or k141_132_26 or k141_139_129 or k141_153_9 or k141_73_19.
- Cadmium [extracellular space] <-> Cadmium [periplasm]. Cadmium (Cd+2) transport via diffusion (extracellular to periplasm), encoded by k141_108_39 or k141_132_26 or k141_139_129 or k141_153_9 or k141_73_19.
- Cys Gly [extracellular space] <-> Cys Gly [periplasm]. L-Cysteinylglycine transport via diffusion (extracellular to periplasm), encoded by k141_108_39 or k141_132_26 or k141_139_129 or k141_153_9 or k141_73_19.
- Choline [extracellular space] <-> Choline [periplasm]. Choline transport via diffusion (extracellular to periplasm), encoded by k141_108_39 or k141_132_26 or k141_139_129 or k141_153_9 or k141_73_19.
- N,N'-diacetylchitobiose [extracellular space] <-> N,N'-diacetylchitobiose [periplasm]. Chitobiose transport via diffusion (extracellular to periplasm), encoded by k141_108_39 or k141_132_26 or k141_139_129 or k141_153_9 or k141_48_23.
- Citrate [extracellular space] <-> Citrate [periplasm]. Citrate transport via diffusion (extracellular to periplasm), encoded by k141_108_39 or k141_132_26 or k141_139_129 or k141_153_9.
- Cellobiose [extracellular space] <-> Cellobiose [periplasm]. Cellobiose transport transport via diffusion extracellular to periplasm, encoded by k141_108_39 or k141_132_26 or k141_139_129 or k141_153_9.
- Chloride [extracellular space] <-> Chloride [periplasm]. Chloride (Cl-1) transport via diffusion (extracellular to periplasm), encoded by k141_108_39 or k141_132_26 or k141_139_129 or k141_153_9 or k141_73_19.
- CMP [extracellular space] <-> CMP [periplasm]. CMP transport via diffusion (extracellular to periplasm), encoded by k141_108_39 or k141_132_26 or k141_139_129 or k141_153_9 or k141_73_19.
- Chloramphenicol [extracellular space] <-> Chloramphenicol [periplasm]. Chloramphenicol transport via diffusion (extracellular to periplasm), encoded by k141_108_39 or k141_132_26 or k141_139_129 or k141_153_9.
- CO2 [extracellular space] <-> CO2 [periplasm]. CO2 transport via diffusion (extracellular to periplasm), encoded by k141_108_39 or k141_132_26 or k141_139_129 or k141_153_9 or k141_73_19 (can also be spontaneous).
- Co2+ [extracellular space] <-> Co2+ [periplasm]. Cobalt (Co+2) transport via diffusion (extracellular to periplasm), encoded by k141_108_39 or k141_132_26 or k141_139_129 or k141_153_9 or k141_73_19.
- L-Carnitine [extracellular space] <-> L-Carnitine [periplasm]. L-carnitine transport via diffusion (extracellular to periplasm), encoded by k141_108_39 or k141_132_26 or k141_139_129 or k141_153_9 or k141_73_19.
- Cytosine [extracellular space] <-> Cytosine [periplasm]. Cytosine transport via diffusion (extracellular to periplasm), encoded by k141_108_39 or k141_132_26 or k141_139_129 or k141_153_9 or k141_73_19.
- Copper [extracellular space] <-> Copper [periplasm]. Copper (Cu+2) transport via diffusion (extracellular to periplasm), encoded by k141_108_39 or k141_132_26 or k141_139_129 or k141_153_9 or k141_73_19.
- Cu+ [extracellular space] <-> Cu+ [periplasm]. Copper (Cu+1) transport via diffusion (extracellular to periplasm), encoded by k141_108_39 or k141_132_26 or k141_139_129 or k141_153_9 or k141_73_19.
- Hydrogen cyanide [extracellular space] <-> Hydrogen cyanide [periplasm]. Cyanide transport via diffusion (extracellular to periplasm), encoded by k141_108_39 or k141_132_26 or k141_139_129 or k141_153_9 or k141_73_19.
- Cyanate [extracellular space] <-> Cyanate [periplasm]. Cyanate transport via diffusion (extracellular to periplasm), encoded by k141_108_39 or k141_132_26 or k141_139_129 or k141_153_9 or k141_73_19.
- D-Cysteine [extracellular space] <-> D-Cysteine [periplasm]. D-cysteine transport via diffusion (extracellular to periplasm), encoded by k141_108_39 or k141_132_26 or k141_139_129 or k141_153_9 or k141_73_19.
- L-Cysteine [extracellular space] <-> L-Cysteine [periplasm]. L-cysteine transport via diffusion (extracellular to periplasm), encoded by k141_108_39 or k141_132_26 or k141_139_129 or k141_153_9 or k141_73_19.
- Cytidine [extracellular space] <-> Cytidine [periplasm]. Cytidine transport via diffusion (extracellular to periplasm), encoded by k141_108_39 or k141_132_26 or k141_139_129 or k141_153_9 or k141_73_19.
- D-Alanine [extracellular space] <-> D-Alanine [periplasm]. D-Alanine transport via diffusion (extracellular to periplasm), encoded by k141_108_39 or k141_132_26 or k141_139_129 or k141_153_9 or k141_73_19.
- DAMP [extracellular space] <-> DAMP [periplasm]. DAMP transport via diffusion (extracellular to periplasm), encoded by k141_108_39 or k141_132_26 or k141_139_129 or k141_153_9 or k141_73_19.
- 1,5-Diaminopentane [extracellular space] <-> 1,5-Diaminopentane [periplasm]. 1,5-Diaminopentane transport via diffusion (extracellular to periplasm), encoded by k141_108_39 or k141_132_26 or k141_139_129 or k141_153_9 or k141_73_19.
- D Arabinose [extracellular space] <-> D Arabinose [periplasm]. D-arabinose transport via diffusion (extracellular to periplasm), encoded by k141_108_39 or k141_132_26 or k141_139_129 or k141_153_9.
- Decanoate (n-C10:0) [extracellular space] <-> Decanoate (n-C10:0) [periplasm]. Decanoate transport via diffusion (extracellular to periplasm), encoded by k141_108_39 or k141_132_26 or k141_139_129 or k141_153_9 or k141_73_19.
- DCMP [extracellular space] <-> DCMP [periplasm]. DCMP transport via diffusion (extracellular to periplasm), encoded by k141_108_39 or k141_132_26 or k141_139_129 or k141_153_9 or k141_73_19.
- 2-Dehydro-3-deoxy-D-gluconate [extracellular space] <-> 2-Dehydro-3-deoxy-D-gluconate [periplasm]. 2-dehydro-3-deoxy-D-gluconate transport via diffusion (extracellular to periplasm), encoded by k141_108_39 or k141_132_26 or k141_139_129 or k141_153_9 or k141_73_19.
- DGMP [extracellular space] <-> DGMP [periplasm]. DGMP transport via diffusion (extracellular to periplasm), encoded by k141_108_39 or k141_132_26 or k141_139_129 or k141_153_9 or k141_73_19.
- Deoxyguanosine [extracellular space] <-> Deoxyguanosine [periplasm]. Deoxyguanosine transport via diffusion (extracellular to periplasm), encoded by k141_108_39 or k141_132_26 or k141_139_129 or k141_153_9 or k141_73_19.
- Dihydroxyacetone [extracellular space] <-> Dihydroxyacetone [periplasm]. Dihydroxyacetone transport via diffusion (extracellular to periplasm), encoded by k141_108_39 or k141_132_26 or k141_139_129 or k141_153_9 or k141_73_19.
- DIMP C10H12N4O7P [extracellular space] <-> DIMP C10H12N4O7P [periplasm]. DIMP transport via diffusion (extracellular to periplasm), encoded by k141_108_39 or k141_132_26 or k141_139_129 or k141_153_9 or k141_73_19.
- Deoxyinosine [extracellular space] <-> Deoxyinosine [periplasm]. Deoxyinosine transport via diffusion (extracellular to periplasm), encoded by k141_108_39 or k141_132_26 or k141_139_129 or k141_153_9 or k141_73_19.
- Dimethyl sulfoxide [extracellular space] <-> Dimethyl sulfoxide [periplasm]. Dimethyl sulfoxide transport via diffusion (extracellular to periplasm), encoded by k141_108_39 or k141_132_26 or k141_139_129 or k141_153_9 or k141_73_19.
- Dimethyl sulfide [extracellular space] <-> Dimethyl sulfide [periplasm]. Dimethyl sulfide transport via diffusion (extracellular to periplasm), encoded by k141_108_39 or k141_132_26 or k141_139_129 or k141_153_9 or k141_73_19.
- Dopamine [extracellular space] <-> Dopamine [periplasm]. Dopamine transport via diffusion (extracellular to periplasm), encoded by k141_108_39 or k141_132_26 or k141_139_129 or k141_153_9 or k141_73_19.
- Doxorubicin [extracellular space] <-> Doxorubicin [periplasm]. Doxorubicin transport via diffusion (extracellular to periplasm), encoded by k141_108_39 or k141_132_26 or k141_139_129 or k141_153_9.
- Deoxyribose [extracellular space] <-> Deoxyribose [periplasm]. Deoxyribose transport via diffusion extracellular to periplasm, encoded by k141_108_39 or k141_132_26 or k141_139_129 or k141_153_9.
- D-Serine [extracellular space] <-> D-Serine [periplasm]. D-serine transport via diffusion (extracellular to periplasm), encoded by k141_108_39 or k141_132_26 or k141_139_129 or k141_153_9 or k141_73_19.
- DTMP [extracellular space] <-> DTMP [periplasm]. DTMP transport via diffusion (extracellular to periplasm), encoded by k141_108_39 or k141_132_26 or k141_139_129 or k141_153_9 or k141_73_19.
- DUMP [extracellular space] <-> DUMP [periplasm]. DUMP transport via diffusion (extracellular to periplasm), encoded by k141_108_39 or k141_132_26 or k141_139_129 or k141_153_9 or k141_73_19.
- D-Lactate [extracellular space] <-> D-Lactate [periplasm]. D-lactate transport via diffusion (extracellular to periplasm), encoded by k141_108_39 or k141_132_26 or k141_139_129 or k141_153_9 or k141_73_19.
- Ethanolamine [extracellular space] <-> Ethanolamine [periplasm]. Ethanolamine transport via diffusion (extracellular), encoded by k141_108_39 or k141_132_26 or k141_139_129 or k141_153_9 or k141_73_19.
- Ethanesulfonate [extracellular space] <-> Ethanesulfonate [periplasm]. Ethanesulfonate transport via diffusion (extracellular to periplasm), encoded by k141_108_39 or k141_132_26 or k141_139_129 or k141_153_9 or k141_73_19.
- Ethanol [extracellular space] <-> Ethanol [periplasm]. Ethanol transport via diffusion (extracellular to periplasm), encoded by k141_108_39 or k141_132_26 or k141_139_129 or k141_153_9 or k141_73_19.
- D-Fructose 6-phosphate [extracellular space] <-> D-Fructose 6-phosphate [periplasm]. Fructose 6-phosphate transport via diffusion (extracellular to periplasm), encoded by k141_108_39 or k141_132_26 or k141_139_129 or k141_153_9 or k141_73_19.
- Formaldehyde [extracellular space] <-> Formaldehyde [periplasm]. Formaldehyde transport via diffusion (extracellular to periplasm), encoded by k141_108_39 or k141_132_26 or k141_139_129 or k141_153_9 or k141_73_19.
- Fe2+ [extracellular space] <-> Fe2+ [periplasm]. Iron (II) transport via diffusion (extracellular to periplasm), encoded by k141_108_39 or k141_132_26 or k141_139_129 or k141_153_9 or k141_73_19 or k141_78_13.
- Iron (Fe3+) [extracellular space] <-> Iron (Fe3+) [periplasm]. Iron (III) transport via diffusion (extracellular to periplasm), encoded by k141_108_39 or k141_132_26 or k141_139_129 or k141_153_9 or k141_73_19.
- Formamide [extracellular space] <-> Formamide [periplasm]. Formamide transport via diffusion extracellular to periplasm, encoded by k141_108_39 or k141_132_26 or k141_139_129 or k141_153_9.
- Formate [extracellular space] <-> Formate [periplasm]. Formate transport via diffusion (extracellular to periplasm), encoded by k141_108_39 or k141_132_26 or k141_139_129 or k141_153_9 or k141_73_19.
- Fructoselysine [extracellular space] <-> Fructoselysine [periplasm]. Fructoselysine transporter via diffusion (extracellular), encoded by k141_108_39 or k141_132_26 or k141_139_129 or k141_153_9 or k141_73_19.
- D-Fructuronate [extracellular space] <-> D-Fructuronate [periplasm]. D-fructuronate transport via diffusion (extracellular), encoded by k141_108_39 or k141_132_26 or k141_139_129 or k141_153_9 or k141_73_19.
- D-Fructose [extracellular space] <-> D-Fructose [periplasm]. D-fructose transport via diffusion (extracellular to periplasm), encoded by k141_108_39 or k141_132_26 or k141_139_129 or k141_153_9 or k141_73_19.
- L-Fucose [extracellular space] <-> L-Fucose [periplasm]. L-fucose transport via diffusion (extracellular to periplasm), encoded by k141_108_39 or k141_132_26 or k141_139_129 or k141_153_9 or k141_73_19.
- Fumarate [extracellular space] <-> Fumarate [periplasm]. Fumarate transport via diffusion (extracellular to periplasm), encoded by k141_108_39 or k141_132_26 or k141_139_129 or k141_153_9 or k141_73_19.
- Fusidic acid [extracellular space] <-> Fusidic acid [periplasm]. Fusidic acid transport via diffusion (extracellular to periplasm), encoded by k141_108_39 or k141_132_26 or k141_139_129 or k141_153_9.
- D-Glucose 1-phosphate [extracellular space] <-> D-Glucose 1-phosphate [periplasm]. D-glucose 1-phosphate transport via diffusion, encoded by k141_108_39 or k141_132_26 or k141_139_129 or k141_153_9 or k141_73_19.
- Sn-Glycero-3-phosphocholine [extracellular space] <-> Sn-Glycero-3-phosphocholine [periplasm]. Glycero-3-phosphocholine transport via diffusion (extracellular to periplasm), encoded by k141_108_39 or k141_132_26 or k141_139_129 or k141_153_9 or k141_73_19.
- Sn-Glycero-3-phosphoethanolamine [extracellular space] <-> Sn-Glycero-3-phosphoethanolamine [periplasm]. Glycero-3-phosphoethanolamine transport via diffusion (extracellular to periplasm), encoded by k141_108_39 or k141_132_26 or k141_139_129 or k141_153_9 or k141_73_19.
- Glycerophosphoglycerol [extracellular space] <-> Glycerophosphoglycerol [periplasm]. Glycerophoglycerol transport via diffusion (extracellular to periplasm), encoded by k141_108_39 or k141_132_26 or k141_139_129 or k141_153_9 or k141_73_19.
- Sn-Glycero-3-phospho-1-inositol [extracellular space] <-> Sn-Glycero-3-phospho-1-inositol [periplasm]. Glycero-3-phospho-1-inositol transport via diffusion (extracellular to periplasm), encoded by k141_108_39 or k141_132_26 or k141_139_129 or k141_153_9 or k141_73_19.
- Glycerophosphoserine [extracellular space] <-> Glycerophosphoserine [periplasm]. Glycerophosphserine transport via diffusion (extracellular to periplasm), encoded by k141_108_39 or k141_132_26 or k141_139_129 or k141_153_9 or k141_73_19.
- D-Glucose 6-phosphate [extracellular space] <-> D-Glucose 6-phosphate [periplasm]. Glucose 6-phosphate transport via diffusion (extracellular to periplasm), encoded by k141_108_39 or k141_132_26 or k141_139_129 or k141_153_9 or k141_73_19.
- Alpha-D-Galactose 1-phosphate [extracellular space] <-> Alpha-D-Galactose 1-phosphate [periplasm]. D-galactose 1-phosphate transport via diffusion (extracellular to periplasm), encoded by k141_108_39 or k141_132_26 or k141_139_129 or k141_153_9 or k141_73_19.
- D Galactosamine C6H13NO5 [extracellular space] <-> D Galactosamine C6H13NO5 [periplasm]. D Galactosamine transport transport via diffusion extracellular to periplasm, encoded by k141_108_39 or k141_132_26 or k141_139_129 or k141_153_9.
- Beta D-Galactose [extracellular space] <-> Beta D-Galactose [periplasm]. Beta D-galactose transport via diffusion (extracellular to periplasm), encoded by k141_108_39 or k141_132_26 or k141_139_129 or k141_153_9 or k141_73_19.
- L-Galactonate [extracellular space] <-> L-Galactonate [periplasm]. L-galactonate transport via diffusion (extracellular to periplasm), encoded by k141_108_39 or k141_132_26 or k141_139_129 or k141_153_9 or k141_73_19.
- D-Galactonate [extracellular space] <-> D-Galactonate [periplasm]. D-galactonate transport via diffusion (extracellular to periplasm), encoded by k141_108_39 or k141_132_26 or k141_139_129 or k141_153_9 or k141_73_19.
- D-Galactarate [extracellular space] <-> D-Galactarate [periplasm]. D-galactarte transport via diffusion (extracellular to periplasm), encoded by k141_108_39 or k141_132_26 or k141_139_129 or k141_153_9 or k141_73_19.
- Galactitol [extracellular space] <-> Galactitol [periplasm]. Galactitol transport via diffusion (extracellular to periplasm), encoded by k141_108_39 or k141_132_26 or k141_139_129 or k141_153_9 or k141_73_19.
- D-Galacturonate [extracellular space] <-> D-Galacturonate [periplasm]. D-galacturonate transport via diffusion (extracellular to periplasm), encoded by k141_108_39 or k141_132_26 or k141_139_129 or k141_153_9 or k141_73_19.
- D-Galactose [extracellular space] <-> D-Galactose [periplasm]. D-galactose transport via diffusion (extracellular to periplasm), encoded by k141_108_39 or k141_132_26 or k141_139_129 or k141_153_9 or k141_73_19.
- D-Glucosamine 6-phosphate [extracellular space] <-> D-Glucosamine 6-phosphate [periplasm]. D-glucosamine 6-phosphate transport via diffusion (extracellular to periplasm), encoded by k141_108_39 or k141_132_26 or k141_139_129 or k141_153_9 or k141_73_19.
- D-Glucosamine [extracellular space] <-> D-Glucosamine [periplasm]. D-glucosamine transport via diffusion (extracellular to periplasm), encoded by k141_108_39 or k141_132_26 or k141_139_129 or k141_153_9 or k141_73_19.
- Gamma-butyrobetaine [extracellular space] <-> Gamma-butyrobetaine [periplasm]. Gamma-butyrobetaine transport via diffusion (extracellular to periplasm), encoded by k141_108_39 or k141_132_26 or k141_139_129 or k141_153_9.
- GDP [extracellular space] <-> GDP [periplasm]. GDP transport via diffusion (extracellular to periplasm), encoded by k141_108_39 or k141_132_26 or k141_139_129 or k141_153_9 or k141_73_19.
- D-Gluconate [extracellular space] <-> D-Gluconate [periplasm]. D-gluconate transport via diffusion (extracellular to periplasm), encoded by k141_108_39 or k141_132_26 or k141_139_129 or k141_153_9 or k141_73_19.
- D-Glucarate [extracellular space] <-> D-Glucarate [periplasm]. D-glucarate transport via diffusion (extracellular to periplasm), encoded by k141_108_39 or k141_132_26 or k141_139_129 or k141_153_9 or k141_73_19.
- D-Glucuronate 1-phosphate [extracellular space] <-> D-Glucuronate 1-phosphate [periplasm]. D-glucuronate 1-phosphate transport via diffusion (extracellular to periplasm), encoded by k141_108_39 or k141_132_26 or k141_139_129 or k141_153_9 or k141_73_19.
- D-Glucuronate [extracellular space] <-> D-Glucuronate [periplasm]. D-glucuronat transport via diffusion (extracellular to periplasm), encoded by k141_108_39 or k141_132_26 or k141_139_129 or k141_153_9 or k141_73_19.
- D-Glucose [extracellular space] <-> D-Glucose [periplasm]. Glucose transport via diffusion (extracellular to periplasm), encoded by k141_108_39 or k141_132_26 or k141_139_129 or k141_153_9.
- L-Glutamine [extracellular space] <-> L-Glutamine [periplasm]. L-glutamine transport via diffusion (extracellular to periplasm), encoded by k141_108_39 or k141_132_26 or k141_139_129 or k141_153_9 or k141_73_19.
- L-Glutamate [extracellular space] <-> L-Glutamate [periplasm]. L-glutamate transport via diffusion (extracellular to periplasm), encoded by k141_108_39 or k141_132_26 or k141_139_129 or k141_153_9 or k141_73_19.
- D-Glyceraldehyde [extracellular space] <-> D-Glyceraldehyde [periplasm]. Glyceraldehyde transport via diffusion (extracellular to periplasm), encoded by k141_108_39 or k141_132_26 or k141_139_129 or k141_153_9 or k141_73_19.

Subsystem: Transport, Outer Membrane Porin